Pathway: Fatty acid biosynthesis - Sulfitobacter sp. CB2047
KEGG pathway sulb00061
Organism: Sulfitobacter sp. CB2047 (Prokaryotes > Bacteria > Alphaproteobacteria > Sulfitobacter)
Derived from the reference map by orthology, which does not show that the pathway is active here.
Only part of this genome's gene assignments is listed here.
Class: Metabolism > Lipid metabolism

## Fatty acid biosynthesis, elongation (module M00083, complete in this genome)
1) Acetyl-[acyl-carrier protein] + Malonyl-[acyl-carrier protein] => Acetoacetyl-[acp]. Acetyl-[acyl-carrier protein] + Malonyl-[acyl-carrier protein] <=> Acetoacetyl-[acp] + CO2 + Acyl-carrier protein (R04355, EC 2.3.1.179, 2.3.1.41). Catalysed by 3-oxoacyl-[acyl-carrier-protein] synthase I: fabB (IV89_001114); 3-oxoacyl-[acyl-carrier-protein] synthase II: fabF (IV89_002123).
2) Acetoacetyl-[acp] <=> (3R)-3-Hydroxybutanoyl-[acyl-carrier protein]. Reaction R04533.
3) (3R)-3-Hydroxybutanoyl-[acyl-carrier protein] <=> But-2-enoyl-[acyl-carrier protein]. (3R)-3-Hydroxybutanoyl-[acyl-carrier protein] <=> But-2-enoyl-[acyl-carrier protein] + H2O (R04428, EC 4.2.1.59). Catalysed by 3-hydroxyacyl-[acyl-carrier protein] dehydratase / trans-2-decenoyl-[acyl-carrier protein] isomerase: fabA (IV89_001115); 3-hydroxyacyl-[acyl-carrier-protein] dehydratase: fabZ (IV89_001840).
4) But-2-enoyl-[acyl-carrier protein] <=> Butyryl-[acp]. Reaction R04429 or R04430.
5) Butyryl-[acp] + Malonyl-[acyl-carrier protein] => 3-Oxohexanoyl-[acp]. Butyryl-[acp] + Malonyl-[acyl-carrier protein] <=> 3-Oxohexanoyl-[acp] + CO2 + Acyl-carrier protein (R04952, EC 2.3.1.179, 2.3.1.41). Catalysed by 3-oxoacyl-[acyl-carrier-protein] synthase I: fabB; 3-oxoacyl-[acyl-carrier-protein] synthase II: fabF.
6) 3-Oxohexanoyl-[acp] <=> (3R)-3-Hydroxyhexanoyl-[acyl-carrier protein]. Reaction R04953.
7) (3R)-3-Hydroxyhexanoyl-[acyl-carrier protein] <=> trans-Hex-2-enoyl-[acp]. (3R)-3-Hydroxyhexanoyl-[acyl-carrier protein] <=> trans-Hex-2-enoyl-[acp] + H2O (R04954, EC 4.2.1.59). Catalysed by 3-hydroxyacyl-[acyl-carrier protein] dehydratase / trans-2-decenoyl-[acyl-carrier protein] isomerase: fabA; 3-hydroxyacyl-[acyl-carrier-protein] dehydratase: fabZ.
8) trans-Hex-2-enoyl-[acp] <=> Hexanoyl-[acp]. Reaction R04955 or R04956.
9) Hexanoyl-[acp] + Malonyl-[acyl-carrier protein] => 3-Oxooctanoyl-[acp]. Hexanoyl-[acp] + Malonyl-[acyl-carrier protein] <=> 3-Oxooctanoyl-[acp] + CO2 + Acyl-carrier protein (R04957, EC 2.3.1.179, 2.3.1.41). Catalysed by 3-oxoacyl-[acyl-carrier-protein] synthase I: fabB; 3-oxoacyl-[acyl-carrier-protein] synthase II: fabF.
10) 3-Oxooctanoyl-[acp] <=> (3R)-3-Hydroxyoctanoyl-[acyl-carrier protein]. Reaction R04536.
11) (3R)-3-Hydroxyoctanoyl-[acyl-carrier protein] <=> trans-Oct-2-enoyl-[acp]. (3R)-3-Hydroxyoctanoyl-[acyl-carrier protein] <=> trans-Oct-2-enoyl-[acp] + H2O (R04537, EC 4.2.1.59). Catalysed by 3-hydroxyacyl-[acyl-carrier protein] dehydratase / trans-2-decenoyl-[acyl-carrier protein] isomerase: fabA; 3-hydroxyacyl-[acyl-carrier-protein] dehydratase: fabZ.
12) trans-Oct-2-enoyl-[acp] <=> Octanoyl-[acp]. Reaction R04958 or R04959.
13) Octanoyl-[acp] + Malonyl-[acyl-carrier protein] => 3-Oxodecanoyl-[acp]. Octanoyl-[acp] + Malonyl-[acyl-carrier protein] <=> 3-Oxodecanoyl-[acp] + CO2 + Acyl-carrier protein (R04960, EC 2.3.1.179, 2.3.1.41). Catalysed by 3-oxoacyl-[acyl-carrier-protein] synthase I: fabB; 3-oxoacyl-[acyl-carrier-protein] synthase II: fabF.
14) 3-Oxodecanoyl-[acp] <=> (3R)-3-Hydroxydecanoyl-[acyl-carrier protein]. Reaction R04534.
15) (3R)-3-Hydroxydecanoyl-[acyl-carrier protein] <=> trans-Dec-2-enoyl-[acp]. (3R)-3-Hydroxydecanoyl-[acyl-carrier protein] <=> trans-Dec-2-enoyl-[acp] + H2O (R04535, EC 4.2.1.59). Catalysed by 3-hydroxyacyl-[acyl-carrier protein] dehydratase / trans-2-decenoyl-[acyl-carrier protein] isomerase: fabA; 3-hydroxyacyl-[acyl-carrier-protein] dehydratase: fabZ.
16) trans-Dec-2-enoyl-[acp] <=> Decanoyl-[acp]. Reaction R04961 or R04962.
17) Decanoyl-[acp] + Malonyl-[acyl-carrier protein] => 3-Oxododecanoyl-[acp]. Decanoyl-[acp] + Malonyl-[acyl-carrier protein] <=> 3-Oxododecanoyl-[acp] + CO2 + Acyl-carrier protein (R04963, EC 2.3.1.179, 2.3.1.41). Catalysed by 3-oxoacyl-[acyl-carrier-protein] synthase I: fabB; 3-oxoacyl-[acyl-carrier-protein] synthase II: fabF.
18) 3-Oxododecanoyl-[acp] <=> (3R)-3-Hydroxydodecanoyl-[acyl-carrier protein]. Reaction R04964.
19) (3R)-3-Hydroxydodecanoyl-[acyl-carrier protein] <=> trans-Dodec-2-enoyl-[acp]. (3R)-3-Hydroxydodecanoyl-[acyl-carrier protein] <=> trans-Dodec-2-enoyl-[acp] + H2O (R04965, EC 4.2.1.59). Catalysed by 3-hydroxyacyl-[acyl-carrier protein] dehydratase / trans-2-decenoyl-[acyl-carrier protein] isomerase: fabA; 3-hydroxyacyl-[acyl-carrier-protein] dehydratase: fabZ.
20) trans-Dodec-2-enoyl-[acp] <=> Dodecanoyl-[acyl-carrier protein]. Reaction R04724 or R04725.
21) Dodecanoyl-[acyl-carrier protein] + Malonyl-[acyl-carrier protein] => 3-Oxotetradecanoyl-[acp]. Dodecanoyl-[acyl-carrier protein] + Malonyl-[acyl-carrier protein] <=> 3-Oxotetradecanoyl-[acp] + CO2 + Acyl-carrier protein (R04726, EC 2.3.1.179, 2.3.1.41). Catalysed by 3-oxoacyl-[acyl-carrier-protein] synthase I: fabB; 3-oxoacyl-[acyl-carrier-protein] synthase II: fabF.
22) 3-Oxotetradecanoyl-[acp] <=> (3R)-3-Hydroxytetradecanoyl-[acyl-carrier protein]. Reaction R04566.
23) (3R)-3-Hydroxytetradecanoyl-[acyl-carrier protein] <=> trans-Tetradec-2-enoyl-[acp]. (3R)-3-Hydroxytetradecanoyl-[acyl-carrier protein] <=> trans-Tetradec-2-enoyl-[acp] + H2O (R04568, EC 4.2.1.59). Catalysed by 3-hydroxyacyl-[acyl-carrier protein] dehydratase / trans-2-decenoyl-[acyl-carrier protein] isomerase: fabA; 3-hydroxyacyl-[acyl-carrier-protein] dehydratase: fabZ.
24) trans-Tetradec-2-enoyl-[acp] <=> Tetradecanoyl-[acp]. Reaction R04966 or R04967.
25) Tetradecanoyl-[acp] + Malonyl-[acyl-carrier protein] => 3-Oxohexadecanoyl-[acp]. Tetradecanoyl-[acp] + Malonyl-[acyl-carrier protein] <=> 3-Oxohexadecanoyl-[acp] + CO2 + Acyl-carrier protein (R04968, EC 2.3.1.179, 2.3.1.41). Catalysed by 3-oxoacyl-[acyl-carrier-protein] synthase I: fabB; 3-oxoacyl-[acyl-carrier-protein] synthase II: fabF.
26) 3-Oxohexadecanoyl-[acp] <=> (3R)-3-Hydroxypalmitoyl-[acyl-carrier protein]. Reaction R04543.
27) (3R)-3-Hydroxypalmitoyl-[acyl-carrier protein] <=> trans-Hexadec-2-enoyl-[acp]. (3R)-3-Hydroxypalmitoyl-[acyl-carrier protein] <=> trans-Hexadec-2-enoyl-[acp] + H2O (R04544, EC 4.2.1.59). Catalysed by 3-hydroxyacyl-[acyl-carrier protein] dehydratase / trans-2-decenoyl-[acyl-carrier protein] isomerase: fabA; 3-hydroxyacyl-[acyl-carrier-protein] dehydratase: fabZ.
28) trans-Hexadec-2-enoyl-[acp] <=> Hexadecanoyl-[acp]. Reaction R04969 or R04970.

## Fatty acid biosynthesis, initiation (module M00082, partly present)
1) Acetyl-CoA <=> Malonyl-CoA. ATP + Acetyl-CoA + HCO3- <=> ADP + Orthophosphate + Malonyl-CoA (R00742, EC 6.4.1.2). Catalysed by acetyl-CoA carboxylase, biotin carboxylase subunit: accC (IV89_002152); acetyl-CoA carboxylase carboxyl transferase subunit alpha: IV89_003046; acetyl-CoA carboxylase carboxyl transferase subunit beta: IV89_000541; acetyl-CoA carboxylase biotin carboxyl carrier protein: accB (IV89_002151).
2) Malonyl-CoA => Malonyl-[acyl-carrier protein]. Malonyl-CoA + Acyl-carrier protein <=> CoA + Malonyl-[acyl-carrier protein] (R01626, EC 2.3.1.39). Catalysed by [acyl-carrier-protein] S-malonyltransferase: fabD (IV89_002127).
3) From the substrate of step 1: Acetyl-CoA => Acetyl-[acyl-carrier protein]. Reaction R01624.
4) Acetyl-[acyl-carrier protein] + Malonyl-[acyl-carrier protein] => Acetoacetyl-[acp]. Reaction R04355 (fabB, fabF), as in step 1 of module M00083.

## Further reactions
  Hexadecanoic acid => Palmitoyl-CoA. ATP + Hexadecanoic acid + CoA <=> AMP + Palmitoyl-CoA + Diphosphate (R01280, EC 6.2.1.3). Catalysed by long-chain-fatty-acid---CoA ligase: IV89_000037.
  Acyl-[acyl-carrier protein] + Malonyl-[acyl-carrier protein] => 3-Oxoacyl-[acyl-carrier protein]. Acyl-[acyl-carrier protein] + Malonyl-[acyl-carrier protein] <=> 3-Oxoacyl-[acyl-carrier protein] + CO2 + Acyl-carrier protein (R02768, EC 2.3.1.179, 2.3.1.41). Catalysed by 3-oxoacyl-[acyl-carrier-protein] synthase I: fabB; 3-oxoacyl-[acyl-carrier-protein] synthase II: fabF.
  (3R)-3-Hydroxyacyl-[acyl-carrier protein] <=> trans-2,3-Dehydroacyl-[acyl-carrier protein]. (3R)-3-Hydroxyacyl-[acyl-carrier protein] <=> trans-2,3-Dehydroacyl-[acyl-carrier protein] + H2O (R10208, EC 4.2.1.59). Catalysed by 3-hydroxyacyl-[acyl-carrier protein] dehydratase / trans-2-decenoyl-[acyl-carrier protein] isomerase: fabA; 3-hydroxyacyl-[acyl-carrier-protein] dehydratase: fabZ.
  Hexadecanoyl-[acp] + Malonyl-[acyl-carrier protein] => 3-Oxostearoyl-[acp]. Hexadecanoyl-[acp] + Malonyl-[acyl-carrier protein] <=> 3-Oxostearoyl-[acp] + Acyl-carrier protein + CO2 (R07762, EC 2.3.1.179, 2.3.1.41). Catalysed by 3-oxoacyl-[acyl-carrier-protein] synthase I: fabB; 3-oxoacyl-[acyl-carrier-protein] synthase II: fabF.
  (3R)-3-Hydroxyoctadecanoyl-[acyl-carrier protein] <=> (2E)-Octadecenoyl-[acp]. (3R)-3-Hydroxyoctadecanoyl-[acyl-carrier protein] <=> (2E)-Octadecenoyl-[acp] + H2O (R07764, EC 2.3.1.-, 4.2.1.-). Catalysed by 3-hydroxyacyl-[acyl-carrier-protein] dehydratase: fabZ.
  trans-Dec-2-enoyl-[acp] <=> cis-Dec-3-enoyl-[acp] (R07639, EC 5.3.3.14). Catalysed by 3-hydroxyacyl-[acyl-carrier protein] dehydratase / trans-2-decenoyl-[acyl-carrier protein] isomerase: fabA.
  Long-chain fatty acid => Long-chain acyl-CoA. ATP + Long-chain fatty acid + CoA <=> AMP + Diphosphate + Long-chain acyl-CoA (R00390, EC 6.2.1.3). Catalysed by long-chain-fatty-acid---CoA ligase: IV89_000037.

## Modules complete in this genome
  beta-Oxidation, acyl-CoA synthesis (M00086)
  Fatty acid biosynthesis, elongation (M00083)
